Biosynthesis of vancomycin group antibiotics in Bacillus cereus NC7401
Subsystem of Path2Models BMID000000140263, a genome-scale metabolic model of Bacillus cereus NC7401. It holds 1 reaction and 2 genes.
The model assigns no subsystems; reactions are grouped by the KEGG pathway of their KEGG reaction, so a group may be only a fragment of its pathway. Arrows are two-way because the pipeline did not curate directions.

1. dTDPglucose 4,6-hydro-lyase, EC 4.2.1.46
   H2O + dTDP-4-dehydro-6-deoxy-alpha-D-glucose <=> dTDP-alpha-D-glucose  (intracellular)
   Genes: BCN_1195 or MetaCyc_GJ71_1302_MONOMER

Genes: BCN_1195, MetaCyc_GJ71_1302_MONOMER